Pyrimidine metabolism in Candidatus Gastranaerophilales sp2 (metagenomic species pangenome msp_0838)
Subsystem of Gut microbiome atlas model msp_0838, a genome-scale metabolic model of Candidatus Gastranaerophilales sp2 (metagenomic species pangenome msp_0838). It holds 39 reactions.
The model file names no subsystems; reactions are grouped by the subsystem or pathway that their identifiers have in BiGG, VMH, KEGG or MetaCyc, so a group may be only a fragment of its pathway.

- ATP + 2'-Deoxy-5-hydroxymethylcytidine-5'-diphosphate <-> ADP + 2'-Deoxy-5-hydroxymethylcytidine-5'-triphosphate in the cytosol. rxn00107 (EC 2.7.4.6), no gene assigned.
- ATP + UDP <-> ADP + UTP in the cytosol. ATP:nucleoside-diphosphate phosphatransferase (EC 2.7.4.6), no gene assigned.
- UTP + Cytidine -> UDP + CMP in the cytosol. UTP:cytidine 5'-phosphotransferase (EC 2.7.1.48), no gene assigned.
- ATP + NH3 + UTP <-> ADP + Phosphate + CTP + 2 H+ in the cytosol. UTP:ammonia ligase(ADP-forming) (EC 6.3.4.2), no gene assigned.
- ATP + CDP <-> ADP + CTP in the cytosol. ATP:nucleoside-diphosphate phosphatransferase (EC 2.7.4.6), no gene assigned.
- H2O + ATP + L-Glutamine + UTP -> ADP + Phosphate + L-Glutamate + CTP + 2 H+ in the cytosol. UTP:ammonia ligase(ADP-forming) (EC 6.3.4.2), no gene assigned.
- UTP + Uridine -> UDP + UMP in the cytosol. UTP:uridine 5'-phosphotransferase (EC 2.7.1.48), no gene assigned.
- ATP + UMP <-> ADP + UDP in the cytosol. ATP:nucleoside-phosphate phosphotransferase (EC 2.7.4.4, 2.7.4.14, 2.7.4.22, 2.7.4.-), no gene assigned.
- H2O + UMP -> Phosphate + H+ + Uridine in the cytosol. Uridine 5'-monophosphate phosphohydrolase (EC 3.1.3.5, 3.1.3.5), no gene assigned.
- ATP + Uridine -> ADP + UMP in the cytosol. ATP:uridine 5'-phosphotransferase (EC 2.7.1.48), no gene assigned.
- GTP + Uridine -> GDP + UMP in the cytosol. GTP:uridine 5'-phosphotransferase (EC 2.7.1.48), no gene assigned.
- ITP + Uridine -> IDP + UMP in the cytosol. ITP:uridine 5'-phosphotransferase (EC 2.7.1.48), no gene assigned.
- Phosphate + H+ + Uridine <-> Uracil + Ribose 1-phosphate in the cytosol. Uridine:orthophosphate ribosyltransferase (EC 2.4.2.2, 2.4.2.3), no gene assigned.
- Uracil + PRPP -> PPi + UMP in the cytosol. UMP:pyrophosphate phosphoribosyltransferase (EC 2.4.2.9), no gene assigned.
- Phosphate + H+ + Deoxyuridine <-> Uracil + deoxyribose-1-phosphate in the cytosol. deoxyuridine:orthophosphate 2-deoxy-D-ribosyltransferase (EC 2.4.2.1, 2.4.2.4, 2.4.2.23, 2.4.2.2), no gene assigned.
- dGTP + Uridine -> UMP + dGDP in the cytosol. dGTP:uridine 5'-phosphotransferase (EC 2.7.1.48), no gene assigned.
- Uridine + dUTP -> UMP + dUDP in the cytosol. dUTP:uridine 5'-phosphotransferase (EC 2.7.1.48), no gene assigned.
- ATP + dUMP <-> ADP + dUDP in the cytosol. ATP:dTMP phosphotransferase (EC 2.7.4.4, 2.7.4.9), no gene assigned.
- ATP + dUDP <-> ADP + dUTP in the cytosol. ATP:nucleoside-diphosphate phosphatransferase (EC 2.7.4.6), no gene assigned.
- H2O + dUTP -> PPi + dUMP in the cytosol. dUTP nucleotidohydrolase (EC 3.6.1.19, 3.6.1.23), no gene assigned.
- H2O + dUMP -> Phosphate + H+ + Deoxyuridine in the cytosol. 5'-nucleotidase (dUMP) (EC 3.1.3.5, 3.1.3.5), no gene assigned.
- ATP + Deoxyuridine -> ADP + dUMP in the cytosol. ATP:deoxyuridine 5'-phosphotransferase (EC 2.7.1.21), no gene assigned.
- dUTP + Cytidine -> CMP + dUDP in the cytosol. dUTP:cytidine 5'-phosphotransferase (EC 2.7.1.48), no gene assigned.
- UTP + trdrd -> H2O + dUTP + trdox in the cytosol. Ribonucleotide reductase: UTP (EC 1.17.4.2), no gene assigned.
- H2O + CMP <-> ribose-5-phosphate + Cytosine in the cytosol. Cytidine-5'-monophosphate phosphoribo(deoxyribo)hydrolase (EC 3.2.2.10), no gene assigned.
- H2O + CMP -> Phosphate + H+ + Cytidine in the cytosol. Cytidine-5'-monophosphate phosphohydrolase (EC 3.1.3.5, 3.1.3.5), no gene assigned.
- ATP + Cytidine -> ADP + CMP in the cytosol. ATP:cytidine 5'-phosphotransferase (EC 2.7.1.48), no gene assigned.
- GTP + Cytidine -> GDP + CMP in the cytosol. GTP:cytidine 5'-phosphotransferase (EC 2.7.1.48), no gene assigned.
- ITP + Cytidine -> CMP + IDP in the cytosol. ITP:cytidine 5'-phosphotransferase (EC 2.7.1.48), no gene assigned.
- H2O + H+ + Cytidine -> NH3 + Uridine in the cytosol. Cytidine aminohydrolase (EC 3.5.4.5), no gene assigned.
- dGTP + Cytidine -> CMP + dGDP in the cytosol. dGTP:cytidine 5'-phosphotransferase (EC 2.7.1.48), no gene assigned.
- ATP + CMP <-> ADP + CDP in the cytosol. ATP:CMP phosphotransferase (EC 2.7.4.14), no gene assigned.
- ATP + dTMP <-> ADP + dTDP in the cytosol. ATP:dTMP phosphotransferase (EC 2.7.4.12, 2.7.4.9), no gene assigned.
- H2O + H+ + Deoxycytidine -> NH3 + Deoxyuridine in the cytosol. Deoxycytidine aminohydrolase (EC 3.5.4.14, 3.5.4.5), no gene assigned.
- H2O + 2',3'-Cyclic UMP -> 3'-UMP in the cytosol. 2',3'-Cyclic UMP 3'-nucleotidohydrolase (EC 3.1.4.16), no gene assigned.
- H2O + 3'-UMP -> Phosphate + H+ + Uridine in the cytosol. Uridine 3'-monophosphate phosphohydrolase (EC 3.1.3.6), no gene assigned.
- H2O + 2',3'-Cyclic CMP -> 3'-CMP in the cytosol. 2',3'-Cyclic CMP 3'-nucleotidohydrolase (EC 3.1.4.16), no gene assigned.
- H2O + 3'-CMP -> Phosphate + H+ + Cytidine in the cytosol. Cytidine 3'-phosphate phosphohydrolase (EC 3.1.3.6), no gene assigned.
- NADP + trdrd -> NADPH + H+ + trdox in the cytosol. TRDR (EC 1.6.4.5, 1.8.1.9), no gene assigned.